Model Exported from COBRA Toolbox (emilpaulitz/PCM): MetaCyc:glutamate-glutamine shuttle
Organism: an organism or community that the file does not name
4 reactions and 4 genes.

reaction | equation | compartment | EC | gene rule | PMID
Gln synthetase | Adenosine 5-triphosphate + Glutamate + Ammonia + 2.09131 prot_G01382 → Adenosine 5-diphosphate + Orthophosphate + Glutamine + H+, proton | chloroplast | 6.3.1.2 | ATN13_5G36140 | -
L-glutamate:ferredoxin oxidoreductase (transaminating) | alpha-Ketoglutarate, 2-Oxoglutarate + Glutamine + 2 H+, proton + 2 Reduced ferredoxin + 0.30047 prot_G00603 → 2 Glutamate + 2 Oxidized ferredoxin | chloroplast | 1.4.7.1 | ATN13_2G40270 | -
L-glutamate:ferredoxin oxidoreductase (transaminating) | alpha-Ketoglutarate, 2-Oxoglutarate + Glutamine + 2 H+, proton + 2 Reduced ferredoxin + 0.298901 prot_G01294 → 2 Glutamate + 2 Oxidized ferredoxin | chloroplast | 1.4.7.1 | ATN13_5G13020 | -
L-glutamate:ferredoxin oxidoreductase (transaminating) | alpha-Ketoglutarate, 2-Oxoglutarate + Glutamine + 2 H+, proton + 2 Reduced ferredoxin + 0.409501 prot_G01546 → 2 Glutamate + 2 Oxidized ferredoxin | chloroplast | 1.4.7.1 | ATN13_5G52560 | -